AGORA2 Streptococcus pneumoniae 6963 05: Methionine and cysteine metabolism
Organism: Streptococcus pneumoniae 6963 05
20 reactions and 21 genes.

reaction | equation | compartment | EC | gene rule | PMID
Methyltransferase | 5 Methyltetrahydropteroyltri L glutamate + S-Adenosyl-L-homocysteine + proton ⇌ S-Adenosyl-L-methionine + Tetrahydropteroyltri L glutamate | cytosol | 2.1.1.- | SPAR124_RS05880 | -
S-adenosylhomocysteine nucleosidase reversible | S-Adenosyl-L-homocysteine + Water ⇌ Adenine + S-Ribosyl-L-homocysteine | cytosol | 3.2.2.9 | SPAR124_RS07795 and SPAR124_RS07795 | -
S-ribosylhomocysteine cleavage enzyme | S-Ribosyl-L-homocysteine → 4,5-dihydroxy-2,3-pentanedione + L-homocysteine | cytosol | 4.4.1.21 | SPAR124_RS04765 | -
O-Acetyl-L-homoserine acetate-lyase | O-Acetyl-L-homoserine + Reduced thioredoxin + thiosulfate(2-) ⇌ Acetate + proton + L-homocysteine + Sulfite + Oxidized thioredoxin | cytosol | 2.5.1.49 | SPAR124_RS08710 or SPAR124_RS14635 | -
cysteine synthase (Thiosulfate) | O-Acetyl-L-serine + Reduced thioredoxin + thiosulfate(2-) ⇌ Acetate + L-cysteine + proton + Sulfite + Oxidized thioredoxin | cytosol | 2.5.1.47 | SPAR124_RS13640 | -
Cysteine Desulfhydrase | L-cysteine + Water → Hydrogen sulfide + Ammonium + Pyruvate | cytosol | 4.4.1.1 | SPAR124_RS06265 | -
O-acetylhomoserine (thiol)-lyase | O-Acetyl-L-homoserine + Hydrogen sulfide → Acetate + proton + L-homocysteine | cytosol | 2.5.1.49 | 760865.3.1149.peg | -
Cystathionine Beta-Synthase | L-homocysteine + L-serine → L-cystathionine + Water | cytosol | 4.2.1.22 | 760865.3.2120_5.peg | -
cystathionine b-lyase | L-cystathionine + Water → L-homocysteine + Ammonium + Pyruvate | cytosol | 4.4.1.8 | 760865.3.632_18.peg | -
5 methyltetrahydropteroyltriglutamate homocysteine S methyltransferase | 5 Methyltetrahydropteroyltri L glutamate + L-homocysteine → L-methionine + Tetrahydropteroyltri L glutamate | cytosol | 2.1.1.14 | 760865.3.546_18.peg | -
Methionine Adenosyltransferase | ATP + Water + L-methionine → S-Adenosyl-L-methionine + hydrogenphosphate + Diphosphate | cytosol | 2.5.1.6 | SPAR124_RS06660 | -
L-methionine-S-oxide reductase, reversible | L-Methionine Sulfoxide + Reduced thioredoxin ⇌ Water + L-methionine + Oxidized thioredoxin | cytosol | 1.8.4.13, 1.8.4.14 | SPAR124_RS06200 or SPAR124_RS09265 | -
O-succinylhomoserine lyase reversible | L-cysteine + O-Succinyl-L-homoserine ⇌ L-cystathionine + proton + Succinate | cytosol | 4.2.99.9 | SPAR124_RS10020 | -
cysteine synthase | O-Acetyl-L-serine + Hydrogen sulfide → Acetate + L-cysteine + proton | cytosol | 2.5.1.47 | 760865.3.2120_5.peg | -
O-Acetyl-L-homoserine succinate-lyase (adding cysteine) | O-Acetyl-L-homoserine + L-cysteine → Acetate + L-cystathionine + proton | cytosol | 2.5.1.48 | 760865.3.1433.peg | -
O-succinylhomoserine lyase (H2S), irreversible | Hydrogen sulfide + O-Succinyl-L-homoserine → proton + L-homocysteine + Succinate | cytosol | 4.2.99.9 | SPAR124_RS08710 or SPAR124_RS14635 | -
homoserine O-succinyltransferase | L-homoserine + Succinyl-CoA → Coenzyme A + O-Succinyl-L-homoserine | cytosol | 2.3.1.46 | 760865.3.1489.peg | -
O-succinylhomoserine lyase (elimination) | Water + O-Succinyl-L-homoserine → 2-Oxobutanoate + proton + Ammonium + Succinate | cytosol | - | SPAR124_RS10020 | -
Serine acetyltransferase (EC 2.3.1.30) | Acetyl-CoA + L-serine → O-Acetyl-L-serine + Coenzyme A | cytosol | 2.3.1.30 | 760865.3.2002_3.peg or 760865.3.549_1.peg | -
L-Serine Ammonia-Lyase Ec:4.3.1.17 | L-serine → Ammonium + Pyruvate | cytosol | 4.3.1.17 | SPAR124_RS03830 and SPAR124_RS03835 | -